Lipopolysaccharide Biosynthesis / Recycling in an organism or community that the file does not name
Subsystem of iIA409_La_W_Cu_mxalafor_bd (mkulyashov/20ZR_CS_GSM_model_mSystems), a genome-scale metabolic model of an organism or community that the file does not name. It holds 12 reactions and 13 genes.
The model file names no subsystems; reactions are grouped by the subsystem or pathway that their identifiers have in BiGG, VMH, KEGG or MetaCyc, so a group may be only a fragment of its pathway.

reaction | equation | compartment | EC | gene rule | PMID
KDOPS: 2-dehydro-3-deoxyphosphooctonate aldolase | H2O + phosphoenolpyruvate + D-arabinose 5-phosphate → phosphate + 3-deoxy-D-manno-octulosonate 8-phosphate | cytosol | 2.5.1.55 | MEALZ_1362 or MEALZ_1461 | -
KDOPP: 3-deoxy-manno-octulosonate-8-phosphatase | H2O + 3-deoxy-D-manno-octulosonate 8-phosphate → phosphate + 3-deoxy-D-manno-octulosonate | cytosol | 3.1.3.45 | MEALZ_0645 | -
KDOCT2: 3-deoxy-manno-octulosonate cytidylyltransferase | CTP + 3-deoxy-D-manno-octulosonate → diphosphate + CMP-3-deoxy-D-manno-octulosonate | cytosol | 2.7.7.38 | MEALZ_1558 | -
MOAT: 3-deoxy-D-manno-octulosonic acid transferase | CMP-3-deoxy-D-manno-octulosonate + lipid IVA → H+ + alpha-Kdo-(2->6)-lipid IVA + CMP | cytosol | 2.4.99.12 | MEALZ_3070 | -
MOAT2: 3-deoxy-D-manno-octulosonic acid transferase 2 | CMP-3-deoxy-D-manno-octulosonate + alpha-Kdo-(2->6)-lipid IVA → CMP + alpha-Kdo-(2->4)-alpha-Kdo-(2->6)-lipid IVA | cytosol | 2.4.99.13 | MEALZ_3070 | -
EDTXS1: endotoxin synthesis (lauroyl transferase) | a dodecanoyl-[acp] + alpha-Kdo-(2->4)-alpha-Kdo-(2->6)-lipid IVA → (KDO)2-(lauroyl)-lipid IVA + a holo-[acyl-carrier protein] | cytosol | 2.3.1.241 | MEALZ_2521 or MEALZ_3629 | -
EDTXS4: endotoxin synthesis (myristoyl transferase) | (KDO)2-(lauroyl)-lipid IVA + a myristoyl-[acp] → a holo-[acyl-carrier protein] + Kdo2-lipid A | cytosol | - | MEALZ_2521 or MEALZ_3629 | -
UAGAAT: udp-n-acetylglucosamine acyltransferase | UDP-N-acetyl-alpha-D-glucosamine + an (3R)-3-hydroxymyristoyl-[acp] → a holo-[acyl-carrier protein] + UDP-3-O-[(3R)-3-hydroxymyristoyl]-N-acetyl-alpha-D-glucosamine | cytosol | 2.3.1.129 | MEALZ_0762 or MEALZ_3123 | -
UHGADA: udp-3-o-acetylglucosamine deacetylase | H2O + UDP-3-O-[(3R)-3-hydroxymyristoyl]-N-acetyl-alpha-D-glucosamine → acetate + UDP-3-O-(3-hydroxymyristoyl)-alpha-D-glucosamine | cytosol | 3.5.1.108 | MEALZ_3594 | -
U23GAAT: udp-3-o-(3-hydroxymyristoyl)glucosamine acyltransferase | an (3R)-3-hydroxymyristoyl-[acp] + UDP-3-O-(3-hydroxymyristoyl)-alpha-D-glucosamine → H+ + a holo-[acyl-carrier protein] + UDP-2,3-bis[O-(3R)-3-hydroxymyristoyl]-alpha-D-glucosamine | cytosol | 2.3.1.191 | MEALZ_3200 | -
LPADSS: lipid-a-disaccharide synthase | UDP-2,3-bis[O-(3R)-3-hydroxymyristoyl]-alpha-D-glucosamine + 2,3-bis[(3R)-3-hydroxymyristoyl]-alpha-D-glucosaminyl 1-phosphate → H+ + UDP + lipid A disaccharide | cytosol | 2.4.1.182 | MEALZ_2849 | -
TDSK: tetraacyldisaccharide 4'kinase | ATP + lipid A disaccharide → H+ + ADP + lipid IVA | cytosol | 2.7.1.130 | MEALZ_1556 | -

Genes: MEALZ_1362, MEALZ_1461, MEALZ_0645, MEALZ_1558, MEALZ_1556, MEALZ_3070, MEALZ_2521, MEALZ_3629, MEALZ_0762, MEALZ_3123, MEALZ_3594, MEALZ_3200, MEALZ_2849